results_no_weight_file (opencobra/cobratoolbox): Transport (part 36 of 50)
Organism: Escherichia coli str. K-12 substr. MG1655
14343 reactions.
The model file names no subsystems; reactions are grouped by the subsystem or pathway that their identifiers have in BiGG, VMH, KEGG or MetaCyc, so a group may be only a fragment of its pathway.

- 2,4-Dihydroxylamino-6-nitrotoluene [extracellular space] <-> 2,4-Dihydroxylamino-6-nitrotoluene [cytosol]. Transport of-C16402 ([c] to[e]), no gene assigned.
- 2,4-Dihydroxylamino-6-nitrotoluene [periplasm] <-> 2,4-Dihydroxylamino-6-nitrotoluene [cytosol]. Transport of-C16402 ([c] to[p]), no gene assigned.
- 4-Amino-2-hydroxylamino-6-nitrotoluene [extracellular space] <-> 4-Amino-2-hydroxylamino-6-nitrotoluene [cytosol]. Transport of-C16403 ([c] to[e]), no gene assigned.
- 4-Amino-2-hydroxylamino-6-nitrotoluene [periplasm] <-> 4-Amino-2-hydroxylamino-6-nitrotoluene [cytosol]. Transport of-C16403 ([c] to[p]), no gene assigned.
- Pinocembrin chalcone [extracellular space] <-> Pinocembrin chalcone [cytosol]. Transport of-C16404 ([c] to[e]), no gene assigned.
- Pinocembrin chalcone [periplasm] <-> Pinocembrin chalcone [cytosol]. Transport of-C16404 ([c] to[p]), no gene assigned.
- Homoeriodictyol chalcone [extracellular space] <-> Homoeriodictyol chalcone [cytosol]. Transport of-C16405 ([c] to[e]), no gene assigned.
- Homoeriodictyol chalcone [periplasm] <-> Homoeriodictyol chalcone [cytosol]. Transport of-C16405 ([c] to[p]), no gene assigned.
- Phlorizin chalcone [extracellular space] <-> Phlorizin chalcone [cytosol]. Transport of-C16406 ([c] to[e]), no gene assigned.
- Phlorizin chalcone [periplasm] <-> Phlorizin chalcone [cytosol]. Transport of-C16406 ([c] to[p]), no gene assigned.
- THC 4'-glucoside [extracellular space] <-> THC 4'-glucoside [cytosol]. Transport of-C16407 ([c] to[e]), no gene assigned.
- THC 4'-glucoside [periplasm] <-> THC 4'-glucoside [cytosol]. Transport of-C16407 ([c] to[p]), no gene assigned.
- PHC 4'-O-glucoside [extracellular space] <-> PHC 4'-O-glucoside [cytosol]. Transport of-C16408 ([c] to[e]), no gene assigned.
- PHC 4'-O-glucoside [periplasm] <-> PHC 4'-O-glucoside [cytosol]. Transport of-C16408 ([c] to[p]), no gene assigned.
- Aureusidin 6-O-glucoside [extracellular space] <-> Aureusidin 6-O-glucoside [cytosol]. Transport of-C16409 ([c] to[e]), no gene assigned.
- Aureusidin 6-O-glucoside [periplasm] <-> Aureusidin 6-O-glucoside [cytosol]. Transport of-C16409 ([c] to[p]), no gene assigned.
- Bracteatin 6-O-glucoside [extracellular space] <-> Bracteatin 6-O-glucoside [cytosol]. Transport of-C16410 ([c] to[e]), no gene assigned.
- Bracteatin 6-O-glucoside [periplasm] <-> Bracteatin 6-O-glucoside [cytosol]. Transport of-C16410 ([c] to[p]), no gene assigned.
- 4,4',6,6'-Tetranitro-2,2'-azoxytoluene [extracellular space] <-> 4,4',6,6'-Tetranitro-2,2'-azoxytoluene [cytosol]. Transport of-C16411 ([c] to[e]), no gene assigned.
- 4,4',6,6'-Tetranitro-2,2'-azoxytoluene [periplasm] <-> 4,4',6,6'-Tetranitro-2,2'-azoxytoluene [cytosol]. Transport of-C16411 ([c] to[p]), no gene assigned.
- 2,4',6,6'-Tetranitro-2',4-azoxytoluene [extracellular space] <-> 2,4',6,6'-Tetranitro-2',4-azoxytoluene [cytosol]. Transport of-C16412 ([c] to[e]), no gene assigned.
- 2,4',6,6'-Tetranitro-2',4-azoxytoluene [periplasm] <-> 2,4',6,6'-Tetranitro-2',4-azoxytoluene [cytosol]. Transport of-C16412 ([c] to[p]), no gene assigned.
- 2,2',6,6'-Tetranitro-4,4'-azoxytoluene [extracellular space] <-> 2,2',6,6'-Tetranitro-4,4'-azoxytoluene [cytosol]. Transport of-C16413 ([c] to[e]), no gene assigned.
- 2,2',6,6'-Tetranitro-4,4'-azoxytoluene [periplasm] <-> 2,2',6,6'-Tetranitro-4,4'-azoxytoluene [cytosol]. Transport of-C16413 ([c] to[p]), no gene assigned.
- 4-Amino-6-hydroxylamino-3-methyl-2-nitrophenol [extracellular space] <-> 4-Amino-6-hydroxylamino-3-methyl-2-nitrophenol [cytosol]. Transport of-C16414 ([c] to[e]), no gene assigned.
- 4-Amino-6-hydroxylamino-3-methyl-2-nitrophenol [periplasm] <-> 4-Amino-6-hydroxylamino-3-methyl-2-nitrophenol [cytosol]. Transport of-C16414 ([c] to[p]), no gene assigned.
- 5-Deoxyleucopelargonidin [extracellular space] <-> 5-Deoxyleucopelargonidin [cytosol]. Transport of-C16415 ([c] to[e]), no gene assigned.
- 5-Deoxyleucopelargonidin [periplasm] <-> 5-Deoxyleucopelargonidin [cytosol]. Transport of-C16415 ([c] to[p]), no gene assigned.
- Desmethylxanthohumol [extracellular space] <-> Desmethylxanthohumol [cytosol]. Transport of-C16416 ([c] to[e]), no gene assigned.
- Desmethylxanthohumol [periplasm] <-> Desmethylxanthohumol [cytosol]. Transport of-C16416 ([c] to[p]), no gene assigned.
- Xanthohumol [extracellular space] <-> Xanthohumol [cytosol]. Transport of-C16417 ([c] to[e]), no gene assigned.
- Xanthohumol [periplasm] <-> Xanthohumol [cytosol]. Transport of-C16417 ([c] to[p]), no gene assigned.
- Pinobanksin 3-O-acetate [extracellular space] <-> Pinobanksin 3-O-acetate [cytosol]. Transport of-C16418 ([c] to[e]), no gene assigned.
- Pinobanksin 3-O-acetate [periplasm] <-> Pinobanksin 3-O-acetate [cytosol]. Transport of-C16418 ([c] to[p]), no gene assigned.
- Pinostrobin [extracellular space] <-> Pinostrobin [cytosol]. Transport of-C16419 ([c] to[e]), no gene assigned.
- Pinostrobin [periplasm] <-> Pinostrobin [cytosol]. Transport of-C16419 ([c] to[p]), no gene assigned.
- 4-Acetamido-2-amino-6-nitrotoluene [extracellular space] <-> 4-Acetamido-2-amino-6-nitrotoluene [cytosol]. Transport of-C16420 ([c] to[e]), no gene assigned.
- 4-Acetamido-2-amino-6-nitrotoluene [periplasm] <-> 4-Acetamido-2-amino-6-nitrotoluene [cytosol]. Transport of-C16420 ([c] to[p]), no gene assigned.
- Hesperetin 7-O-glucoside [extracellular space] <-> Hesperetin 7-O-glucoside [cytosol]. Transport of-C16422 ([c] to[e]), no gene assigned.
- Hesperetin 7-O-glucoside [periplasm] <-> Hesperetin 7-O-glucoside [cytosol]. Transport of-C16422 ([c] to[p]), no gene assigned.
- Naringin chalcone [extracellular space] <-> Naringin chalcone [cytosol]. Transport of-C16423 ([c] to[e]), no gene assigned.
- Naringin chalcone [periplasm] <-> Naringin chalcone [cytosol]. Transport of-C16423 ([c] to[p]), no gene assigned.
- Isopentenyl-ATP [extracellular space] <-> Isopentenyl-ATP [cytosol]. Transport of-C16424 ([c] to[e]), no gene assigned.
- Isopentenyl-ATP [periplasm] <-> Isopentenyl-ATP [cytosol]. Transport of-C16424 ([c] to[p]), no gene assigned.
- Isopentenyl-ADP [extracellular space] <-> Isopentenyl-ADP [cytosol]. Transport of-C16426 ([c] to[e]), no gene assigned.
- Isopentenyl-ADP [periplasm] <-> Isopentenyl-ADP [cytosol]. Transport of-C16426 ([c] to[p]), no gene assigned.
- Isopentenyl adenosine [extracellular space] <-> Isopentenyl adenosine [cytosol]. Transport of-C16427 ([c] to[e]), no gene assigned.
- Isopentenyl adenosine [periplasm] <-> Isopentenyl adenosine [cytosol]. Transport of-C16427 ([c] to[p]), no gene assigned.
- trans-Zeatin riboside triphosphate [extracellular space] <-> trans-Zeatin riboside triphosphate [cytosol]. Transport of-C16428 ([c] to[e]), no gene assigned.
- trans-Zeatin riboside triphosphate [periplasm] <-> trans-Zeatin riboside triphosphate [cytosol]. Transport of-C16428 ([c] to[p]), no gene assigned.
- trans-Zeatin riboside diphosphate [extracellular space] <-> trans-Zeatin riboside diphosphate [cytosol]. Transport of-C16429 ([c] to[e]), no gene assigned.
- trans-Zeatin riboside diphosphate [periplasm] <-> trans-Zeatin riboside diphosphate [cytosol]. Transport of-C16429 ([c] to[p]), no gene assigned.
- trans-Zeatin riboside monophosphate [extracellular space] <-> trans-Zeatin riboside monophosphate [cytosol]. Transport of-C16430 ([c] to[e]), no gene assigned.
- trans-Zeatin riboside monophosphate [periplasm] <-> trans-Zeatin riboside monophosphate [cytosol]. Transport of-C16430 ([c] to[p]), no gene assigned.
- trans-Zeatin riboside [extracellular space] <-> trans-Zeatin riboside [cytosol]. Transport of-C16431 ([c] to[e]), no gene assigned.
- trans-Zeatin riboside [periplasm] <-> trans-Zeatin riboside [cytosol]. Transport of-C16431 ([c] to[p]), no gene assigned.
- 5-Hydroxyectoine [extracellular space] <-> 5-Hydroxyectoine [cytosol]. Transport of-C16432 ([c] to[e]), no gene assigned.
- 5-Hydroxyectoine [periplasm] <-> 5-Hydroxyectoine [cytosol]. Transport of-C16432 ([c] to[p]), no gene assigned.
- Lysine [extracellular space] <-> Lysine [cytosol]. Transport of-C16440 ([c] to[e]), no gene assigned.
- Lysine [periplasm] <-> Lysine [cytosol]. Transport of-C16440 ([c] to[p]), no gene assigned.
- cis-Zeatin riboside monophosphate [extracellular space] <-> cis-Zeatin riboside monophosphate [cytosol]. Transport of-C16441 ([c] to[e]), no gene assigned.
- cis-Zeatin riboside monophosphate [periplasm] <-> cis-Zeatin riboside monophosphate [cytosol]. Transport of-C16441 ([c] to[p]), no gene assigned.
- trans-Zeatin-7-beta-D-glucoside [extracellular space] <-> trans-Zeatin-7-beta-D-glucoside [cytosol]. Transport of-C16443 ([c] to[e]), no gene assigned.
- trans-Zeatin-7-beta-D-glucoside [periplasm] <-> trans-Zeatin-7-beta-D-glucoside [cytosol]. Transport of-C16443 ([c] to[p]), no gene assigned.
- Dihydrozeatin riboside monophosphate [extracellular space] <-> Dihydrozeatin riboside monophosphate [cytosol]. Transport of-C16445 ([c] to[e]), no gene assigned.
- Dihydrozeatin riboside monophosphate [periplasm] <-> Dihydrozeatin riboside monophosphate [cytosol]. Transport of-C16445 ([c] to[p]), no gene assigned.
- Dihydrozeatin riboside [extracellular space] <-> Dihydrozeatin riboside [cytosol]. Transport of-C16447 ([c] to[e]), no gene assigned.
- Dihydrozeatin riboside [periplasm] <-> Dihydrozeatin riboside [cytosol]. Transport of-C16447 ([c] to[p]), no gene assigned.
- Dihydrozeatin-O-glucoside [extracellular space] <-> Dihydrozeatin-O-glucoside [cytosol]. Transport of-C16448 ([c] to[e]), no gene assigned.
- Dihydrozeatin-O-glucoside [periplasm] <-> Dihydrozeatin-O-glucoside [cytosol]. Transport of-C16448 ([c] to[p]), no gene assigned.
- cis-Zeatin riboside [extracellular space] <-> cis-Zeatin riboside [cytosol]. Transport of-C16449 ([c] to[e]), no gene assigned.
- cis-Zeatin riboside [periplasm] <-> cis-Zeatin riboside [cytosol]. Transport of-C16449 ([c] to[p]), no gene assigned.
- Geranic acid [extracellular space] <-> Geranic acid [cytosol]. Transport of-C16461 ([c] to[e]), no gene assigned.
- Geranic acid [periplasm] <-> Geranic acid [cytosol]. Transport of-C16461 ([c] to[p]), no gene assigned.
- Citronellate [extracellular space] <-> Citronellate [cytosol]. Transport of-C16462 ([c] to[e]), no gene assigned.
- Citronellate [periplasm] <-> Citronellate [cytosol]. Transport of-C16462 ([c] to[p]), no gene assigned.
- cdiGMP [extracellular space] <-> cdiGMP [cytosol]. Transport of-C16463 ([c] to[e]), no gene assigned.
- cdiGMP [periplasm] <-> cdiGMP [cytosol]. Transport of-C16463 ([c] to[p]), no gene assigned.
- Citronellyl-CoA [extracellular space] <-> Citronellyl-CoA [cytosol]. Transport of-C16464 ([c] to[e]), no gene assigned.
- Citronellyl-CoA [periplasm] <-> Citronellyl-CoA [cytosol]. Transport of-C16464 ([c] to[p]), no gene assigned.
- trans-Geranyl-CoA [extracellular space] <-> trans-Geranyl-CoA [cytosol]. Transport of-C16465 ([c] to[e]), no gene assigned.
- trans-Geranyl-CoA [periplasm] <-> trans-Geranyl-CoA [cytosol]. Transport of-C16465 ([c] to[p]), no gene assigned.
- 7-Methyl-3-oxo-6-octenoyl-CoA [extracellular space] <-> 7-Methyl-3-oxo-6-octenoyl-CoA [cytosol]. Transport of-C16466 ([c] to[e]), no gene assigned.
- 7-Methyl-3-oxo-6-octenoyl-CoA [periplasm] <-> 7-Methyl-3-oxo-6-octenoyl-CoA [cytosol]. Transport of-C16466 ([c] to[p]), no gene assigned.
- cis-Prenyl-tRNA [extracellular space] <-> cis-Prenyl-tRNA [cytosol]. Transport of-C16467 ([c] to[e]), no gene assigned.
- cis-Prenyl-tRNA [periplasm] <-> cis-Prenyl-tRNA [cytosol]. Transport of-C16467 ([c] to[p]), no gene assigned.
- (2E)-5-Methylhexa-2,4-dienoyl-CoA [extracellular space] <-> (2E)-5-Methylhexa-2,4-dienoyl-CoA [cytosol]. Transport of-C16468 ([c] to[e]), no gene assigned.
- (2E)-5-Methylhexa-2,4-dienoyl-CoA [periplasm] <-> (2E)-5-Methylhexa-2,4-dienoyl-CoA [cytosol]. Transport of-C16468 ([c] to[p]), no gene assigned.
- 3-Hydroxy-5-methylhex-4-enoyl-CoA [extracellular space] <-> 3-Hydroxy-5-methylhex-4-enoyl-CoA [cytosol]. Transport of-C16469 ([c] to[e]), no gene assigned.
- 3-Hydroxy-5-methylhex-4-enoyl-CoA [periplasm] <-> 3-Hydroxy-5-methylhex-4-enoyl-CoA [cytosol]. Transport of-C16469 ([c] to[p]), no gene assigned.
- 5-Methylhex-4-enoyl-CoA [extracellular space] <-> 5-Methylhex-4-enoyl-CoA [cytosol]. Transport of-C16470 ([c] to[e]), no gene assigned.
- 5-Methylhex-4-enoyl-CoA [periplasm] <-> 5-Methylhex-4-enoyl-CoA [cytosol]. Transport of-C16470 ([c] to[p]), no gene assigned.
- 5-Methyl-3-oxo-4-hexenoyl-CoA [extracellular space] <-> 5-Methyl-3-oxo-4-hexenoyl-CoA [cytosol]. Transport of-C16471 ([c] to[e]), no gene assigned.
- 5-Methyl-3-oxo-4-hexenoyl-CoA [periplasm] <-> 5-Methyl-3-oxo-4-hexenoyl-CoA [cytosol]. Transport of-C16471 ([c] to[p]), no gene assigned.
- 3-Fluorocatechol [extracellular space] <-> 3-Fluorocatechol [cytosol]. Transport of-C16472 ([c] to[e]), no gene assigned.
- 3-Fluorocatechol [periplasm] <-> 3-Fluorocatechol [cytosol]. Transport of-C16472 ([c] to[p]), no gene assigned.
- 4-Fluorocatechol [extracellular space] <-> 4-Fluorocatechol [cytosol]. Transport of-C16473 ([c] to[e]), no gene assigned.
- 4-Fluorocatechol [periplasm] <-> 4-Fluorocatechol [cytosol]. Transport of-C16473 ([c] to[p]), no gene assigned.
- 3-Fluoro-cis,cis-muconate [extracellular space] <-> 3-Fluoro-cis,cis-muconate [cytosol]. Transport of-C16474 ([c] to[e]), no gene assigned.
- 3-Fluoro-cis,cis-muconate [periplasm] <-> 3-Fluoro-cis,cis-muconate [cytosol]. Transport of-C16474 ([c] to[p]), no gene assigned.
- 2-Fluoro-cis,cis-muconate [extracellular space] <-> 2-Fluoro-cis,cis-muconate [cytosol]. Transport of-C16475 ([c] to[e]), no gene assigned.
- 2-Fluoro-cis,cis-muconate [periplasm] <-> 2-Fluoro-cis,cis-muconate [cytosol]. Transport of-C16475 ([c] to[p]), no gene assigned.
- 4-Fluoromuconolactone [extracellular space] <-> 4-Fluoromuconolactone [cytosol]. Transport of-C16476 ([c] to[e]), no gene assigned.
- 4-Fluoromuconolactone [periplasm] <-> 4-Fluoromuconolactone [cytosol]. Transport of-C16476 ([c] to[p]), no gene assigned.
- 5-Fluoromuconolactone [extracellular space] <-> 5-Fluoromuconolactone [cytosol]. Transport of-C16477 ([c] to[e]), no gene assigned.
- 5-Fluoromuconolactone [periplasm] <-> 5-Fluoromuconolactone [cytosol]. Transport of-C16477 ([c] to[p]), no gene assigned.
- 3-Fluorocyclohexadiene-cis,cis-1,2-diol-1-carboxylate [extracellular space] <-> 3-Fluorocyclohexadiene-cis,cis-1,2-diol-1-carboxylate [cytosol]. Transport of-C16478 ([c] to[e]), no gene assigned.
- 3-Fluorocyclohexadiene-cis,cis-1,2-diol-1-carboxylate [periplasm] <-> 3-Fluorocyclohexadiene-cis,cis-1,2-diol-1-carboxylate [cytosol]. Transport of-C16478 ([c] to[p]), no gene assigned.
- 5-Fluorocyclohexadiene-cis,cis-1,2-diol-1-carboxylate [extracellular space] <-> 5-Fluorocyclohexadiene-cis,cis-1,2-diol-1-carboxylate [cytosol]. Transport of-C16479 ([c] to[e]), no gene assigned.
- 5-Fluorocyclohexadiene-cis,cis-1,2-diol-1-carboxylate [periplasm] <-> 5-Fluorocyclohexadiene-cis,cis-1,2-diol-1-carboxylate [cytosol]. Transport of-C16479 ([c] to[p]), no gene assigned.
- 4-Fluorocyclohexadiene-cis,cis-1,2-diol-1-carboxylate [extracellular space] <-> 4-Fluorocyclohexadiene-cis,cis-1,2-diol-1-carboxylate [cytosol]. Transport of-C16480 ([c] to[e]), no gene assigned.
- 4-Fluorocyclohexadiene-cis,cis-1,2-diol-1-carboxylate [periplasm] <-> 4-Fluorocyclohexadiene-cis,cis-1,2-diol-1-carboxylate [cytosol]. Transport of-C16480 ([c] to[p]), no gene assigned.
- 6-Fluorocyclohexadiene-cis,cis-1,2-diol-1-carboxylate [extracellular space] <-> 6-Fluorocyclohexadiene-cis,cis-1,2-diol-1-carboxylate [cytosol]. Transport of-C16481 ([c] to[e]), no gene assigned.
- 6-Fluorocyclohexadiene-cis,cis-1,2-diol-1-carboxylate [periplasm] <-> 6-Fluorocyclohexadiene-cis,cis-1,2-diol-1-carboxylate [cytosol]. Transport of-C16481 ([c] to[p]), no gene assigned.
- 2-Fluorocyclohexadiene-cis,cis-1,2-diol-1-carboxylate [extracellular space] <-> 2-Fluorocyclohexadiene-cis,cis-1,2-diol-1-carboxylate [cytosol]. Transport of-C16482 ([c] to[e]), no gene assigned.
- 2-Fluorocyclohexadiene-cis,cis-1,2-diol-1-carboxylate [periplasm] <-> 2-Fluorocyclohexadiene-cis,cis-1,2-diol-1-carboxylate [cytosol]. Transport of-C16482 ([c] to[p]), no gene assigned.
- 4-Fluorocyclohexadiene-cis,cis-1,2-diol [extracellular space] <-> 4-Fluorocyclohexadiene-cis,cis-1,2-diol [cytosol]. Transport of-C16483 ([c] to[e]), no gene assigned.
- 4-Fluorocyclohexadiene-cis,cis-1,2-diol [periplasm] <-> 4-Fluorocyclohexadiene-cis,cis-1,2-diol [cytosol]. Transport of-C16483 ([c] to[p]), no gene assigned.
- 1-Fluorocyclohexadiene-cis,cis-1,2-diol [extracellular space] <-> 1-Fluorocyclohexadiene-cis,cis-1,2-diol [cytosol]. Transport of-C16484 ([c] to[e]), no gene assigned.
- 1-Fluorocyclohexadiene-cis,cis-1,2-diol [periplasm] <-> 1-Fluorocyclohexadiene-cis,cis-1,2-diol [cytosol]. Transport of-C16484 ([c] to[p]), no gene assigned.
- Astaxanthin diester [extracellular space] <-> Astaxanthin diester [cytosol]. Transport of-C16486 ([c] to[e]), no gene assigned.
- Astaxanthin diester [periplasm] <-> Astaxanthin diester [cytosol]. Transport of-C16486 ([c] to[p]), no gene assigned.
- F- [extracellular space] <-> F- [cytosol]. Transport of-C16487 ([c] to[e]), no gene assigned.
- F- [periplasm] <-> F- [cytosol]. Transport of-C16487 ([c] to[p]), no gene assigned.
- Kaempferol 3-O-beta-D-glucosylgalactoside [extracellular space] <-> Kaempferol 3-O-beta-D-glucosylgalactoside [cytosol]. Transport of-C16490 ([c] to[e]), no gene assigned.
- Kaempferol 3-O-beta-D-glucosylgalactoside [periplasm] <-> Kaempferol 3-O-beta-D-glucosylgalactoside [cytosol]. Transport of-C16490 ([c] to[p]), no gene assigned.
- Isovitexin 2''-O-arabinoside [extracellular space] <-> Isovitexin 2''-O-arabinoside [cytosol]. Transport of-C16491 ([c] to[e]), no gene assigned.
- Isovitexin 2''-O-arabinoside [periplasm] <-> Isovitexin 2''-O-arabinoside [cytosol]. Transport of-C16491 ([c] to[p]), no gene assigned.
- 8-C-Glucosylnaringenin [extracellular space] <-> 8-C-Glucosylnaringenin [cytosol]. Transport of-C16492 ([c] to[e]), no gene assigned.
- 8-C-Glucosylnaringenin [periplasm] <-> 8-C-Glucosylnaringenin [cytosol]. Transport of-C16492 ([c] to[p]), no gene assigned.
- 3beta,5beta-Ketodiol [extracellular space] <-> 3beta,5beta-Ketodiol [cytosol]. Transport of-C16493 ([c] to[e]), no gene assigned.
- 3beta,5beta-Ketodiol [periplasm] <-> 3beta,5beta-Ketodiol [cytosol]. Transport of-C16493 ([c] to[p]), no gene assigned.
- 2,22-Dideoxyecdysone [extracellular space] <-> 2,22-Dideoxyecdysone [cytosol]. Transport of-C16494 ([c] to[e]), no gene assigned.
- 2,22-Dideoxyecdysone [periplasm] <-> 2,22-Dideoxyecdysone [cytosol]. Transport of-C16494 ([c] to[p]), no gene assigned.
- 2-Deoxyecdysone [extracellular space] <-> 2-Deoxyecdysone [cytosol]. Transport of-C16495 ([c] to[e]), no gene assigned.
- 2-Deoxyecdysone [periplasm] <-> 2-Deoxyecdysone [cytosol]. Transport of-C16495 ([c] to[p]), no gene assigned.
- 3-Epiecdysone [extracellular space] <-> 3-Epiecdysone [cytosol]. Transport of-C16496 ([c] to[e]), no gene assigned.
- 3-Epiecdysone [periplasm] <-> 3-Epiecdysone [cytosol]. Transport of-C16496 ([c] to[p]), no gene assigned.
- 3-Dehydro-2-deoxyecdysone [extracellular space] <-> 3-Dehydro-2-deoxyecdysone [cytosol]. Transport of-C16497 ([c] to[e]), no gene assigned.
- 3-Dehydro-2-deoxyecdysone [periplasm] <-> 3-Dehydro-2-deoxyecdysone [cytosol]. Transport of-C16497 ([c] to[p]), no gene assigned.
- 2,22-Dideoxy-3-dehydroecdysone [extracellular space] <-> 2,22-Dideoxy-3-dehydroecdysone [cytosol]. Transport of-C16498 ([c] to[e]), no gene assigned.
- 2,22-Dideoxy-3-dehydroecdysone [periplasm] <-> 2,22-Dideoxy-3-dehydroecdysone [cytosol]. Transport of-C16498 ([c] to[p]), no gene assigned.
- 26-Hydroxyecdysone [extracellular space] <-> 26-Hydroxyecdysone [cytosol]. Transport of-C16499 ([c] to[e]), no gene assigned.
- 26-Hydroxyecdysone [periplasm] <-> 26-Hydroxyecdysone [cytosol]. Transport of-C16499 ([c] to[p]), no gene assigned.
- 20,26-Dihydroxyecdysone [extracellular space] <-> 20,26-Dihydroxyecdysone [cytosol]. Transport of-C16500 ([c] to[e]), no gene assigned.
- 20,26-Dihydroxyecdysone [periplasm] <-> 20,26-Dihydroxyecdysone [cytosol]. Transport of-C16500 ([c] to[p]), no gene assigned.
- Farnesal [extracellular space] <-> Farnesal [cytosol]. Transport of-C16501 ([c] to[e]), no gene assigned.
- Farnesal [periplasm] <-> Farnesal [cytosol]. Transport of-C16501 ([c] to[p]), no gene assigned.
- Farnesoic acid [extracellular space] <-> Farnesoic acid [cytosol]. Transport of-C16502 ([c] to[e]), no gene assigned.
- Farnesoic acid [periplasm] <-> Farnesoic acid [cytosol]. Transport of-C16502 ([c] to[p]), no gene assigned.
- Methyl farnesoate [extracellular space] <-> Methyl farnesoate [cytosol]. Transport of-C16503 ([c] to[e]), no gene assigned.
- Methyl farnesoate [periplasm] <-> Methyl farnesoate [cytosol]. Transport of-C16503 ([c] to[p]), no gene assigned.
- Juvenile hormone III acid [extracellular space] <-> Juvenile hormone III acid [cytosol]. Transport of-C16504 ([c] to[e]), no gene assigned.
- Juvenile hormone III acid [periplasm] <-> Juvenile hormone III acid [cytosol]. Transport of-C16504 ([c] to[p]), no gene assigned.
- (10S)-Juvenile hormone III diol [extracellular space] <-> (10S)-Juvenile hormone III diol [cytosol]. Transport of-C16505 ([c] to[e]), no gene assigned.
- (10S)-Juvenile hormone III diol [periplasm] <-> (10S)-Juvenile hormone III diol [cytosol]. Transport of-C16505 ([c] to[p]), no gene assigned.
- (10S)-Juvenile hormone III acid diol [extracellular space] <-> (10S)-Juvenile hormone III acid diol [cytosol]. Transport of-C16506 ([c] to[e]), no gene assigned.
- (10S)-Juvenile hormone III acid diol [periplasm] <-> (10S)-Juvenile hormone III acid diol [cytosol]. Transport of-C16506 ([c] to[p]), no gene assigned.
- (10S)-Juvenile hormone III diol phosphate [extracellular space] <-> (10S)-Juvenile hormone III diol phosphate [cytosol]. Transport of-C16507 ([c] to[e]), no gene assigned.
- (10S)-Juvenile hormone III diol phosphate [periplasm] <-> (10S)-Juvenile hormone III diol phosphate [cytosol]. Transport of-C16507 ([c] to[p]), no gene assigned.
- 12-trans-Hydroxy juvenile hormone III [extracellular space] <-> 12-trans-Hydroxy juvenile hormone III [cytosol]. Transport of-C16508 ([c] to[e]), no gene assigned.
- 12-trans-Hydroxy juvenile hormone III [periplasm] <-> 12-trans-Hydroxy juvenile hormone III [cytosol]. Transport of-C16508 ([c] to[p]), no gene assigned.
- Diketol [extracellular space] <-> Diketol [cytosol]. Transport of-C16509 ([c] to[e]), no gene assigned.
- Diketol [periplasm] <-> Diketol [cytosol]. Transport of-C16509 ([c] to[p]), no gene assigned.
- Indolylmethylthiohydroximate [extracellular space] <-> Indolylmethylthiohydroximate [cytosol]. Transport of-C16516 ([c] to[e]), no gene assigned.
- Indolylmethylthiohydroximate [periplasm] <-> Indolylmethylthiohydroximate [cytosol]. Transport of-C16516 ([c] to[p]), no gene assigned.
- Indolylmethyl-desulfoglucosinolate [extracellular space] <-> Indolylmethyl-desulfoglucosinolate [cytosol]. Transport of-C16517 ([c] to[e]), no gene assigned.
- Indolylmethyl-desulfoglucosinolate [periplasm] <-> Indolylmethyl-desulfoglucosinolate [cytosol]. Transport of-C16517 ([c] to[p]), no gene assigned.
- S-(Indolylmethylthiohydroximoyl)-L-cysteine [extracellular space] <-> S-(Indolylmethylthiohydroximoyl)-L-cysteine [cytosol]. Transport of-C16518 ([c] to[e]), no gene assigned.
- S-(Indolylmethylthiohydroximoyl)-L-cysteine [periplasm] <-> S-(Indolylmethylthiohydroximoyl)-L-cysteine [cytosol]. Transport of-C16518 ([c] to[p]), no gene assigned.
- hexadecenoyl-[acyl-carrier protein] [extracellular space] <-> hexadecenoyl-[acyl-carrier protein] [cytosol]. Transport of-C16520 ([c] to[e]), no gene assigned.
- hexadecenoyl-[acyl-carrier protein] [periplasm] <-> hexadecenoyl-[acyl-carrier protein] [cytosol]. Transport of-C16520 ([c] to[p]), no gene assigned.
- Isoprene [extracellular space] <-> Isoprene [cytosol]. Transport of-C16521 ([c] to[e]), no gene assigned.
- Isoprene [periplasm] <-> Isoprene [cytosol]. Transport of-C16521 ([c] to[p]), no gene assigned.
- ETA [extracellular space] <-> ETA [cytosol]. Transport of-C16522 ([c] to[e]), no gene assigned.
- ETA [periplasm] <-> ETA [cytosol]. Transport of-C16522 ([c] to[p]), no gene assigned.
- 3'-N-Debenzoyl-2'-deoxytaxol [extracellular space] <-> 3'-N-Debenzoyl-2'-deoxytaxol [cytosol]. Transport of-C16523 ([c] to[e]), no gene assigned.
- 3'-N-Debenzoyl-2'-deoxytaxol [periplasm] <-> 3'-N-Debenzoyl-2'-deoxytaxol [cytosol]. Transport of-C16523 ([c] to[p]), no gene assigned.
- 3'-N-Debenzoyltaxol [extracellular space] <-> 3'-N-Debenzoyltaxol [cytosol]. Transport of-C16524 ([c] to[e]), no gene assigned.
- 3'-N-Debenzoyltaxol [periplasm] <-> 3'-N-Debenzoyltaxol [cytosol]. Transport of-C16524 ([c] to[p]), no gene assigned.
- Icosadienoic acid [extracellular space] <-> Icosadienoic acid [cytosol]. Transport of-C16525 ([c] to[e]), no gene assigned.
- Icosadienoic acid [periplasm] <-> Icosadienoic acid [cytosol]. Transport of-C16525 ([c] to[p]), no gene assigned.
- Icosenoic acid [extracellular space] <-> Icosenoic acid [cytosol]. Transport of-C16526 ([c] to[e]), no gene assigned.
- Icosenoic acid [periplasm] <-> Icosenoic acid [cytosol]. Transport of-C16526 ([c] to[p]), no gene assigned.
- Behenoyl-CoA [extracellular space] <-> Behenoyl-CoA [cytosol]. Transport of-C16528 ([c] to[e]), no gene assigned.
- Behenoyl-CoA [periplasm] <-> Behenoyl-CoA [cytosol]. Transport of-C16528 ([c] to[p]), no gene assigned.
- Icosenoyl-CoA [extracellular space] <-> Icosenoyl-CoA [cytosol]. Transport of-C16530 ([c] to[e]), no gene assigned.
- Icosenoyl-CoA [periplasm] <-> Icosenoyl-CoA [cytosol]. Transport of-C16530 ([c] to[p]), no gene assigned.
- Docosenoyl-CoA [extracellular space] <-> Docosenoyl-CoA [cytosol]. Transport of-C16531 ([c] to[e]), no gene assigned.
- Docosenoyl-CoA [periplasm] <-> Docosenoyl-CoA [cytosol]. Transport of-C16531 ([c] to[p]), no gene assigned.
- 13,16-Docosadienoic acid [extracellular space] <-> 13,16-Docosadienoic acid [cytosol]. Transport of-C16533 ([c] to[e]), no gene assigned.
- 13,16-Docosadienoic acid [periplasm] <-> 13,16-Docosadienoic acid [cytosol]. Transport of-C16533 ([c] to[p]), no gene assigned.
- 1,5-Anhydro-D-mannitol [extracellular space] <-> 1,5-Anhydro-D-mannitol [cytosol]. Transport of-C16538 ([c] to[e]), no gene assigned.
- 1,5-Anhydro-D-mannitol [periplasm] <-> 1,5-Anhydro-D-mannitol [cytosol]. Transport of-C16538 ([c] to[p]), no gene assigned.
- 7-Hydroxychlorophyllide a [extracellular space] <-> 7-Hydroxychlorophyllide a [cytosol]. Transport of-C16540 ([c] to[e]), no gene assigned.
- 7-Hydroxychlorophyllide a [periplasm] <-> 7-Hydroxychlorophyllide a [cytosol]. Transport of-C16540 ([c] to[p]), no gene assigned.
- Chlorophyllide b [extracellular space] <-> Chlorophyllide b [cytosol]. Transport of-C16541 ([c] to[e]), no gene assigned.
- Chlorophyllide b [periplasm] <-> Chlorophyllide b [cytosol]. Transport of-C16541 ([c] to[p]), no gene assigned.
- APC [extracellular space] <-> APC [cytosol]. Transport of-C16542 ([c] to[e]), no gene assigned.
- APC [periplasm] <-> APC [cytosol]. Transport of-C16542 ([c] to[p]), no gene assigned.
- NPC [extracellular space] <-> NPC [cytosol]. Transport of-C16543 ([c] to[e]), no gene assigned.
- NPC [periplasm] <-> NPC [cytosol]. Transport of-C16543 ([c] to[p]), no gene assigned.
- alpha-Hydroxytamoxifen [extracellular space] <-> alpha-Hydroxytamoxifen [cytosol]. Transport of-C16544 ([c] to[e]), no gene assigned.
- alpha-Hydroxytamoxifen [periplasm] <-> alpha-Hydroxytamoxifen [cytosol]. Transport of-C16544 ([c] to[p]), no gene assigned.
- Tamoxifen N-oxide [extracellular space] <-> Tamoxifen N-oxide [cytosol]. Transport of-C16545 ([c] to[e]), no gene assigned.
- Tamoxifen N-oxide [periplasm] <-> Tamoxifen N-oxide [cytosol]. Transport of-C16545 ([c] to[p]), no gene assigned.
- N-Desmethyltamoxifen [extracellular space] <-> N-Desmethyltamoxifen [cytosol]. Transport of-C16546 ([c] to[e]), no gene assigned.
- N-Desmethyltamoxifen [periplasm] <-> N-Desmethyltamoxifen [cytosol]. Transport of-C16546 ([c] to[p]), no gene assigned.
- Endoxifen [extracellular space] <-> Endoxifen [cytosol]. Transport of-C16547 ([c] to[e]), no gene assigned.
- Endoxifen [periplasm] <-> Endoxifen [cytosol]. Transport of-C16547 ([c] to[p]), no gene assigned.
- N,N-Didesmethyltamoxifen [extracellular space] <-> N,N-Didesmethyltamoxifen [cytosol]. Transport of-C16548 ([c] to[e]), no gene assigned.
- N,N-Didesmethyltamoxifen [periplasm] <-> N,N-Didesmethyltamoxifen [cytosol]. Transport of-C16548 ([c] to[p]), no gene assigned.
- alpha-Hydroxy-N-desmethyltamoxifen [extracellular space] <-> alpha-Hydroxy-N-desmethyltamoxifen [cytosol]. Transport of-C16549 ([c] to[e]), no gene assigned.
- alpha-Hydroxy-N-desmethyltamoxifen [periplasm] <-> alpha-Hydroxy-N-desmethyltamoxifen [cytosol]. Transport of-C16549 ([c] to[p]), no gene assigned.
- 3-Dechloroethylifosfamide [extracellular space] <-> 3-Dechloroethylifosfamide [cytosol]. Transport of-C16550 ([c] to[e]), no gene assigned.
- 3-Dechloroethylifosfamide [periplasm] <-> 3-Dechloroethylifosfamide [cytosol]. Transport of-C16550 ([c] to[p]), no gene assigned.
- Alcophosphamide [extracellular space] <-> Alcophosphamide [cytosol]. Transport of-C16551 ([c] to[e]), no gene assigned.
- Alcophosphamide [periplasm] <-> Alcophosphamide [cytosol]. Transport of-C16551 ([c] to[p]), no gene assigned.
- Nornitrogen mustard [extracellular space] <-> Nornitrogen mustard [cytosol]. Transport of-C16552 ([c] to[e]), no gene assigned.
- Nornitrogen mustard [periplasm] <-> Nornitrogen mustard [cytosol]. Transport of-C16552 ([c] to[p]), no gene assigned.
- 4-Hydroxyifosfamide [extracellular space] <-> 4-Hydroxyifosfamide [cytosol]. Transport of-C16553 ([c] to[e]), no gene assigned.
- 4-Hydroxyifosfamide [periplasm] <-> 4-Hydroxyifosfamide [cytosol]. Transport of-C16553 ([c] to[p]), no gene assigned.
- 4-Ketoifosfamide [extracellular space] <-> 4-Ketoifosfamide [cytosol]. Transport of-C16554 ([c] to[e]), no gene assigned.
- 4-Ketoifosfamide [periplasm] <-> 4-Ketoifosfamide [cytosol]. Transport of-C16554 ([c] to[p]), no gene assigned.
- 2-Dechloroethylifosfamide [extracellular space] <-> 2-Dechloroethylifosfamide [cytosol]. Transport of-C16555 ([c] to[e]), no gene assigned.
- 2-Dechloroethylifosfamide [periplasm] <-> 2-Dechloroethylifosfamide [cytosol]. Transport of-C16555 ([c] to[p]), no gene assigned.
- Aldoifosfamide [extracellular space] <-> Aldoifosfamide [cytosol]. Transport of-C16556 ([c] to[e]), no gene assigned.
- Aldoifosfamide [periplasm] <-> Aldoifosfamide [cytosol]. Transport of-C16556 ([c] to[p]), no gene assigned.
- Carboxyifosfamide [extracellular space] <-> Carboxyifosfamide [cytosol]. Transport of-C16557 ([c] to[e]), no gene assigned.
- Carboxyifosfamide [periplasm] <-> Carboxyifosfamide [cytosol]. Transport of-C16557 ([c] to[p]), no gene assigned.
- Alcoifosfamide [extracellular space] <-> Alcoifosfamide [cytosol]. Transport of-C16558 ([c] to[e]), no gene assigned.
- Alcoifosfamide [periplasm] <-> Alcoifosfamide [cytosol]. Transport of-C16558 ([c] to[p]), no gene assigned.
- Isophosphamide mustard [extracellular space] <-> Isophosphamide mustard [cytosol]. Transport of-C16559 ([c] to[e]), no gene assigned.
- Isophosphamide mustard [periplasm] <-> Isophosphamide mustard [cytosol]. Transport of-C16559 ([c] to[p]), no gene assigned.
- 3-Hydroxylidocaine [extracellular space] <-> 3-Hydroxylidocaine [cytosol]. Transport of-C16560 ([c] to[e]), no gene assigned.
- 3-Hydroxylidocaine [periplasm] <-> 3-Hydroxylidocaine [cytosol]. Transport of-C16560 ([c] to[p]), no gene assigned.
- Monoethylglycinexylidide [extracellular space] <-> Monoethylglycinexylidide [cytosol]. Transport of-C16561 ([c] to[e]), no gene assigned.
- Monoethylglycinexylidide [periplasm] <-> Monoethylglycinexylidide [cytosol]. Transport of-C16561 ([c] to[p]), no gene assigned.
- Glutathionylspermine [extracellular space] <-> Glutathionylspermine [cytosol]. Transport of-C16562 ([c] to[e]), no gene assigned.
- Glutathionylspermine [periplasm] <-> Glutathionylspermine [cytosol]. Transport of-C16562 ([c] to[p]), no gene assigned.
- Bis(glutathionyl)spermine [extracellular space] <-> Bis(glutathionyl)spermine [cytosol]. Transport of-C16563 ([c] to[e]), no gene assigned.
- Bis(glutathionyl)spermine [periplasm] <-> Bis(glutathionyl)spermine [cytosol]. Transport of-C16563 ([c] to[p]), no gene assigned.
- Bis(glutathionyl)spermine disulfide [extracellular space] <-> Bis(glutathionyl)spermine disulfide [cytosol]. Transport of-C16564 ([c] to[e]), no gene assigned.
- Bis(glutathionyl)spermine disulfide [periplasm] <-> Bis(glutathionyl)spermine disulfide [cytosol]. Transport of-C16564 ([c] to[p]), no gene assigned.
- Glutathionylaminopropylcadaverine [extracellular space] <-> Glutathionylaminopropylcadaverine [cytosol]. Transport of-C16566 ([c] to[e]), no gene assigned.
- Glutathionylaminopropylcadaverine [periplasm] <-> Glutathionylaminopropylcadaverine [cytosol]. Transport of-C16566 ([c] to[p]), no gene assigned.
- Homotrypanothione [extracellular space] <-> Homotrypanothione [cytosol]. Transport of-C16567 ([c] to[e]), no gene assigned.
- Homotrypanothione [periplasm] <-> Homotrypanothione [cytosol]. Transport of-C16567 ([c] to[p]), no gene assigned.
- Homotrypanothione disulfide [extracellular space] <-> Homotrypanothione disulfide [cytosol]. Transport of-C16568 ([c] to[e]), no gene assigned.
- Homotrypanothione disulfide [periplasm] <-> Homotrypanothione disulfide [cytosol]. Transport of-C16568 ([c] to[p]), no gene assigned.
- GX [extracellular space] <-> GX [cytosol]. Transport of-C16569 ([c] to[e]), no gene assigned.
- GX [periplasm] <-> GX [cytosol]. Transport of-C16569 ([c] to[p]), no gene assigned.
- 3,5-Dimethyl-4-aminophenol [extracellular space] <-> 3,5-Dimethyl-4-aminophenol [cytosol]. Transport of-C16570 ([c] to[e]), no gene assigned.
- 3,5-Dimethyl-4-aminophenol [periplasm] <-> 3,5-Dimethyl-4-aminophenol [cytosol]. Transport of-C16570 ([c] to[p]), no gene assigned.
- 2-Amino-3-methylbenzoate [extracellular space] <-> 2-Amino-3-methylbenzoate [cytosol]. Transport of-C16571 ([c] to[e]), no gene assigned.
- 2-Amino-3-methylbenzoate [periplasm] <-> 2-Amino-3-methylbenzoate [cytosol]. Transport of-C16571 ([c] to[p]), no gene assigned.
- 3-Hydroxymonoethylglycinexylidide [extracellular space] <-> 3-Hydroxymonoethylglycinexylidide [cytosol]. Transport of-C16572 ([c] to[e]), no gene assigned.
- 3-Hydroxymonoethylglycinexylidide [periplasm] <-> 3-Hydroxymonoethylglycinexylidide [cytosol]. Transport of-C16572 ([c] to[p]), no gene assigned.
- Norcodeine [extracellular space] <-> Norcodeine [cytosol]. Transport of-C16576 ([c] to[e]), no gene assigned.
- Norcodeine [periplasm] <-> Norcodeine [cytosol]. Transport of-C16576 ([c] to[p]), no gene assigned.
- Codeine-6-glucuronide [extracellular space] <-> Codeine-6-glucuronide [cytosol]. Transport of-C16577 ([c] to[e]), no gene assigned.
- Codeine-6-glucuronide [periplasm] <-> Codeine-6-glucuronide [cytosol]. Transport of-C16577 ([c] to[p]), no gene assigned.
- Morphine-6-glucuronide [extracellular space] <-> Morphine-6-glucuronide [cytosol]. Transport of-C16578 ([c] to[e]), no gene assigned.
- Morphine-6-glucuronide [periplasm] <-> Morphine-6-glucuronide [cytosol]. Transport of-C16578 ([c] to[p]), no gene assigned.
- trans-homoaconitate [extracellular space] <-> trans-homoaconitate [cytosol]. Transport of-C16579 ([c] to[e]), no gene assigned.
- trans-homoaconitate [periplasm] <-> trans-homoaconitate [cytosol]. Transport of-C16579 ([c] to[p]), no gene assigned.
- (2S,3R)-Aldono-1,5-lactone [extracellular space] <-> (2S,3R)-Aldono-1,5-lactone [cytosol]. Transport of-C16581 ([c] to[e]), no gene assigned.
- (2S,3R)-Aldono-1,5-lactone [periplasm] <-> (2S,3R)-Aldono-1,5-lactone [cytosol]. Transport of-C16581 ([c] to[p]), no gene assigned.
- 2-Hydroxyfelbamate [extracellular space] <-> 2-Hydroxyfelbamate [cytosol]. Transport of-C16582 ([c] to[e]), no gene assigned.
- 2-Hydroxyfelbamate [periplasm] <-> 2-Hydroxyfelbamate [cytosol]. Transport of-C16582 ([c] to[p]), no gene assigned.
- (R)-(homo)2citrate [extracellular space] <-> (R)-(homo)2citrate [cytosol]. Transport of-C16583 ([c] to[e]), no gene assigned.
- (R)-(homo)2citrate [periplasm] <-> (R)-(homo)2citrate [cytosol]. Transport of-C16583 ([c] to[p]), no gene assigned.
- p-Hydroxyfelbamate [extracellular space] <-> p-Hydroxyfelbamate [cytosol]. Transport of-C16584 ([c] to[e]), no gene assigned.
- p-Hydroxyfelbamate [periplasm] <-> p-Hydroxyfelbamate [cytosol]. Transport of-C16584 ([c] to[p]), no gene assigned.
- 2-Phenyl-1,3-propanediol monocarbamate [extracellular space] <-> 2-Phenyl-1,3-propanediol monocarbamate [cytosol]. Transport of-C16586 ([c] to[e]), no gene assigned.
- 2-Phenyl-1,3-propanediol monocarbamate [periplasm] <-> 2-Phenyl-1,3-propanediol monocarbamate [cytosol]. Transport of-C16586 ([c] to[p]), no gene assigned.
- 3-Carbamoyl-2-phenylpropionaldehyde [extracellular space] <-> 3-Carbamoyl-2-phenylpropionaldehyde [cytosol]. Transport of-C16587 ([c] to[e]), no gene assigned.
- 3-Carbamoyl-2-phenylpropionaldehyde [periplasm] <-> 3-Carbamoyl-2-phenylpropionaldehyde [cytosol]. Transport of-C16587 ([c] to[p]), no gene assigned.
- 2-Oxopimelate [extracellular space] <-> 2-Oxopimelate [cytosol]. Transport of-C16588 ([c] to[e]), no gene assigned.
- 2-Oxopimelate [periplasm] <-> 2-Oxopimelate [cytosol]. Transport of-C16588 ([c] to[p]), no gene assigned.
- 2-Oxosuberate [extracellular space] <-> 2-Oxosuberate [cytosol]. Transport of-C16589 ([c] to[e]), no gene assigned.
- 2-Oxosuberate [periplasm] <-> 2-Oxosuberate [cytosol]. Transport of-C16589 ([c] to[p]), no gene assigned.
- 7-oxoheptanoic acid [extracellular space] <-> 7-oxoheptanoic acid [cytosol]. Transport of-C16590 ([c] to[e]), no gene assigned.
- 7-oxoheptanoic acid [periplasm] <-> 7-oxoheptanoic acid [cytosol]. Transport of-C16590 ([c] to[p]), no gene assigned.